Heme and Siroheme Biosynthesis in an organism or community that the file does not name
Subsystem of 2015_08_10_model (marichards/methanococcus), a genome-scale metabolic model of an organism or community that the file does not name. It holds 8 reactions and 9 genes.

- 2 H + Siroheme <-> Sirohydrochlorin + Fe2 in the cytosol. S-Adenosyl-L-methionine:uroporphyrin-III C-methyltransferase (EC 4.99.1.4), encoded by mmp0089.
- NAD + Precorrin_2 <-> H + NADH + Sirohydrochlorin in the cytosol. S-Adenosyl-L-methionine:uroporphyrin-III C-methyltransferase (EC 1.3.1.76, 2.1.1.107), encoded by mmp0966 or mmp0089.
- 2 5-Aminolevulinate -> H + 2 H2O + Porphobilinogen in the cytosol. 5-Aminolevulinate hydro-lyase(adding 5-aminolevulinate and (EC 4.2.1.24), encoded by mmp1258.
- H2O + 4 Porphobilinogen -> 4 NH3 + Hydroxymethylbilane in the cytosol. Porphobilinogen ammonia-lyase (polymerizing) (EC 2.5.1.61, 4.3.1.8), encoded by mmp0872.
- Hydroxymethylbilane <-> H2O + UroporphyrinogenIII in the cytosol. Hydroxymethylbilane hydro-lyase(cyclizing) (EC 4.2.1.75), encoded by mmp0394.
- 4 H + UroporphyrinogenIII -> 4 CO2 + CoproporphyrinogenIII in the cytosol. Uroporphyrinogen-III carboxy-lyase (EC 4.1.1.37), encoded by mmp0830 and mmp1150.
- 5-Aminolevulinate <-> L-Glutamate1-semialdehyde in the cytosol. (S)-4-Amino-5-oxopentanoate 4,5-aminomutase (EC 5.4.3.8), encoded by mmp0224.
- H + NADPH + L-Glutamyl-tRNA-Glu <-> NADP + L-Glutamate1-semialdehyde + tRNA-Glu in the cytosol. L-glutamate-semialdehyde: NADP+ (EC 1.2.1.70), encoded by mmp0088.